Platelet glycoprotein 4 (gene CD36, UniProt P16671, HMDBP02136, locus 7q11.2); also called CD36 antigen, FAT, Fatty acid translocase, GPIIIB, GPIV, Glycoprotein IIIb, Leukocyte differentiation antigen CD36, PAS IV, PAS-4 protein, Platelet collagen receptor, Platelet glycoprotein IV, Thrombospondin receptor (part 14 of 36)

Organism: Homo sapiens

Associated metabolites:
TG(14:1(9Z)/16:0/22:5(7Z,10Z,13Z,16Z,19Z)) (PMID 22753953); TG(14:1(9Z)/16:0/22:6(4Z,7Z,10Z,13Z,16Z,19Z)) (PMID 22753953); TG(14:1(9Z)/16:0/O-18:0) (PMID 22753953); TG(14:1(9Z)/18:0/14:1(9Z)) (PMID 22753953); TG(14:1(9Z)/18:0/16:1(9Z)) (PMID 22753953); TG(14:1(9Z)/18:0/18:1(11Z)) (PMID 22753953); TG(14:1(9Z)/18:0/18:1(9Z)) (PMID 22753953); TG(14:1(9Z)/18:0/20:1(11Z)) (PMID 22753953); TG(14:1(9Z)/18:0/20:3(5Z,8Z,11Z)) (PMID 22753953); TG(14:1(9Z)/18:0/22:1(13Z)) (PMID 22753953); TG(14:1(9Z)/18:0/24:1(15Z)) (PMID 22753953); TG(14:1(9Z)/18:0/18:2(9Z,12Z)) (PMID 22753953); TG(14:1(9Z)/18:0/18:3(6Z,9Z,12Z)) (PMID 22753953); TG(14:1(9Z)/18:0/20:2n6) (PMID 22753953); TG(14:1(9Z)/18:0/20:3n6) (PMID 22753953); TG(14:1(9Z)/18:0/20:4(5Z,8Z,11Z,14Z)) (PMID 22753953); TG(14:1(9Z)/18:0/22:2(13Z,16Z)) (PMID 22753953); TG(14:1(9Z)/18:0/22:4(7Z,10Z,13Z,16Z)) (PMID 22753953); TG(14:1(9Z)/18:0/22:5(4Z,7Z,10Z,13Z,16Z)) (PMID 22753953); TG(14:1(9Z)/18:0/18:3(9Z,12Z,15Z)) (PMID 22753953); TG(14:1(9Z)/18:0/18:4(6Z,9Z,12Z,15Z)) (PMID 22753953); TG(14:1(9Z)/18:0/20:4(8Z,11Z,14Z,17Z)) (PMID 22753953); TG(14:1(9Z)/18:0/20:5(5Z,8Z,11Z,14Z,17Z)) (PMID 22753953); TG(14:1(9Z)/18:0/22:5(7Z,10Z,13Z,16Z,19Z)) (PMID 22753953); TG(14:1(9Z)/18:0/22:6(4Z,7Z,10Z,13Z,16Z,19Z)) (PMID 22753953); TG(14:1(9Z)/18:0/O-18:0) (PMID 22753953); TG(14:1(9Z)/20:0/14:1(9Z)) (PMID 22753953); TG(14:1(9Z)/20:0/16:1(9Z)) (PMID 22753953); TG(14:1(9Z)/20:0/18:1(11Z)) (PMID 22753953); TG(14:1(9Z)/20:0/18:1(9Z)) (PMID 22753953); TG(14:1(9Z)/20:0/20:1(11Z)) (PMID 22753953); TG(14:1(9Z)/20:0/20:3(5Z,8Z,11Z)) (PMID 22753953); TG(14:1(9Z)/20:0/22:1(13Z)) (PMID 22753953); TG(14:1(9Z)/20:0/24:1(15Z)) (PMID 22753953); TG(14:1(9Z)/20:0/18:2(9Z,12Z)) (PMID 22753953); TG(14:1(9Z)/20:0/18:3(6Z,9Z,12Z)) (PMID 22753953); TG(14:1(9Z)/20:0/20:2n6) (PMID 22753953); TG(14:1(9Z)/20:0/20:3n6) (PMID 22753953); TG(14:1(9Z)/20:0/20:4(5Z,8Z,11Z,14Z)) (PMID 22753953); TG(14:1(9Z)/20:0/22:2(13Z,16Z)) (PMID 22753953); TG(14:1(9Z)/20:0/22:4(7Z,10Z,13Z,16Z)) (PMID 22753953); TG(14:1(9Z)/20:0/22:5(4Z,7Z,10Z,13Z,16Z)) (PMID 22753953); TG(14:1(9Z)/20:0/18:3(9Z,12Z,15Z)) (PMID 22753953); TG(14:1(9Z)/20:0/18:4(6Z,9Z,12Z,15Z)) (PMID 22753953); TG(14:1(9Z)/20:0/20:4(8Z,11Z,14Z,17Z)) (PMID 22753953); TG(14:1(9Z)/20:0/20:5(5Z,8Z,11Z,14Z,17Z)) (PMID 22753953); TG(14:1(9Z)/20:0/22:5(7Z,10Z,13Z,16Z,19Z)) (PMID 22753953); TG(14:1(9Z)/20:0/22:6(4Z,7Z,10Z,13Z,16Z,19Z)) (PMID 22753953); TG(14:1(9Z)/20:0/O-18:0) (PMID 22753953); TG(14:1(9Z)/22:0/14:1(9Z)) (PMID 22753953); TG(14:1(9Z)/22:0/16:1(9Z)) (PMID 22753953); TG(14:1(9Z)/22:0/18:1(11Z)) (PMID 22753953); TG(14:1(9Z)/22:0/18:1(9Z)) (PMID 22753953); TG(14:1(9Z)/22:0/20:1(11Z)) (PMID 22753953); TG(14:1(9Z)/22:0/20:3(5Z,8Z,11Z)) (PMID 22753953); TG(14:1(9Z)/22:0/22:1(13Z)) (PMID 22753953); TG(14:1(9Z)/22:0/24:1(15Z)) (PMID 22753953); TG(14:1(9Z)/22:0/18:2(9Z,12Z)) (PMID 22753953); TG(14:1(9Z)/22:0/18:3(6Z,9Z,12Z)) (PMID 22753953); TG(14:1(9Z)/22:0/20:2n6) (PMID 22753953); TG(14:1(9Z)/22:0/20:3n6) (PMID 22753953); TG(14:1(9Z)/22:0/20:4(5Z,8Z,11Z,14Z)) (PMID 22753953); TG(14:1(9Z)/22:0/22:2(13Z,16Z)) (PMID 22753953); TG(14:1(9Z)/22:0/22:4(7Z,10Z,13Z,16Z)) (PMID 22753953); TG(14:1(9Z)/22:0/22:5(4Z,7Z,10Z,13Z,16Z)) (PMID 22753953); TG(14:1(9Z)/22:0/18:3(9Z,12Z,15Z)) (PMID 22753953); TG(14:1(9Z)/22:0/18:4(6Z,9Z,12Z,15Z)) (PMID 22753953); TG(14:1(9Z)/22:0/20:4(8Z,11Z,14Z,17Z)) (PMID 22753953); TG(14:1(9Z)/22:0/20:5(5Z,8Z,11Z,14Z,17Z)) (PMID 22753953); TG(14:1(9Z)/22:0/22:5(7Z,10Z,13Z,16Z,19Z)) (PMID 22753953); TG(14:1(9Z)/22:0/22:6(4Z,7Z,10Z,13Z,16Z,19Z)) (PMID 22753953); TG(14:1(9Z)/22:0/O-18:0) (PMID 22753953); TG(14:1(9Z)/24:0/14:1(9Z)) (PMID 22753953); TG(14:1(9Z)/24:0/16:1(9Z)) (PMID 22753953); TG(14:1(9Z)/24:0/18:1(11Z)) (PMID 22753953); TG(14:1(9Z)/24:0/18:1(9Z)) (PMID 22753953); TG(14:1(9Z)/24:0/20:1(11Z)) (PMID 22753953); TG(14:1(9Z)/24:0/20:3(5Z,8Z,11Z)) (PMID 22753953); TG(14:1(9Z)/24:0/22:1(13Z)) (PMID 22753953); TG(14:1(9Z)/24:0/24:1(15Z)) (PMID 22753953); TG(14:1(9Z)/24:0/18:2(9Z,12Z)) (PMID 22753953); TG(14:1(9Z)/24:0/18:3(6Z,9Z,12Z)) (PMID 22753953); TG(14:1(9Z)/24:0/20:2n6) (PMID 22753953); TG(14:1(9Z)/24:0/20:3n6) (PMID 22753953); TG(14:1(9Z)/24:0/20:4(5Z,8Z,11Z,14Z)) (PMID 22753953); TG(14:1(9Z)/24:0/22:2(13Z,16Z)) (PMID 22753953); TG(14:1(9Z)/24:0/22:4(7Z,10Z,13Z,16Z)) (PMID 22753953); TG(14:1(9Z)/24:0/22:5(4Z,7Z,10Z,13Z,16Z)) (PMID 22753953); TG(14:1(9Z)/24:0/18:3(9Z,12Z,15Z)) (PMID 22753953); TG(14:1(9Z)/24:0/18:4(6Z,9Z,12Z,15Z)) (PMID 22753953); TG(14:1(9Z)/24:0/20:4(8Z,11Z,14Z,17Z)) (PMID 22753953); TG(14:1(9Z)/24:0/20:5(5Z,8Z,11Z,14Z,17Z)) (PMID 22753953); TG(14:1(9Z)/24:0/22:5(7Z,10Z,13Z,16Z,19Z)) (PMID 22753953); TG(14:1(9Z)/24:0/22:6(4Z,7Z,10Z,13Z,16Z,19Z)) (PMID 22753953); TG(14:1(9Z)/24:0/O-18:0) (PMID 22753953); TG(14:1(9Z)/14:1(9Z)/14:1(9Z)) (PMID 22753953); TG(14:1(9Z)/14:1(9Z)/16:1(9Z)) (PMID 22753953); TG(14:1(9Z)/14:1(9Z)/18:1(11Z)) (PMID 22753953); TG(14:1(9Z)/14:1(9Z)/18:1(9Z)) (PMID 22753953); TG(14:1(9Z)/14:1(9Z)/20:1(11Z)) (PMID 22753953); TG(14:1(9Z)/14:1(9Z)/20:3(5Z,8Z,11Z)) (PMID 22753953); TG(14:1(9Z)/14:1(9Z)/22:1(13Z)) (PMID 22753953); TG(14:1(9Z)/14:1(9Z)/24:1(15Z)) (PMID 22753953); TG(14:1(9Z)/14:1(9Z)/18:2(9Z,12Z)) (PMID 22753953); TG(14:1(9Z)/14:1(9Z)/18:3(6Z,9Z,12Z)) (PMID 22753953); TG(14:1(9Z)/14:1(9Z)/20:2n6) (PMID 22753953); TG(14:1(9Z)/14:1(9Z)/20:3n6) (PMID 22753953); TG(14:1(9Z)/14:1(9Z)/20:4(5Z,8Z,11Z,14Z)) (PMID 22753953); TG(14:1(9Z)/14:1(9Z)/22:2(13Z,16Z)) (PMID 22753953); TG(14:1(9Z)/14:1(9Z)/22:4(7Z,10Z,13Z,16Z)) (PMID 22753953); TG(14:1(9Z)/14:1(9Z)/22:5(4Z,7Z,10Z,13Z,16Z)) (PMID 22753953); TG(14:1(9Z)/14:1(9Z)/18:3(9Z,12Z,15Z)) (PMID 22753953); TG(14:1(9Z)/14:1(9Z)/18:4(6Z,9Z,12Z,15Z)) (PMID 22753953); TG(14:1(9Z)/14:1(9Z)/20:4(8Z,11Z,14Z,17Z)) (PMID 22753953); TG(14:1(9Z)/14:1(9Z)/20:5(5Z,8Z,11Z,14Z,17Z)) (PMID 22753953); TG(14:1(9Z)/14:1(9Z)/22:5(7Z,10Z,13Z,16Z,19Z)) (PMID 22753953); TG(14:1(9Z)/14:1(9Z)/22:6(4Z,7Z,10Z,13Z,16Z,19Z)) (PMID 22753953); TG(14:1(9Z)/14:1(9Z)/O-18:0) (PMID 22753953); TG(14:1(9Z)/16:1(9Z)/14:1(9Z)) (PMID 22753953); TG(14:1(9Z)/16:1(9Z)/16:1(9Z)) (PMID 22753953); TG(14:1(9Z)/16:1(9Z)/18:1(11Z)) (PMID 22753953); TG(14:1(9Z)/16:1(9Z)/18:1(9Z)) (PMID 22753953); TG(14:1(9Z)/16:1(9Z)/20:1(11Z)) (PMID 22753953); TG(14:1(9Z)/16:1(9Z)/20:3(5Z,8Z,11Z)) (PMID 22753953); TG(14:1(9Z)/16:1(9Z)/22:1(13Z)) (PMID 22753953); TG(14:1(9Z)/16:1(9Z)/24:1(15Z)) (PMID 22753953); TG(14:1(9Z)/16:1(9Z)/18:2(9Z,12Z)) (PMID 22753953); TG(14:1(9Z)/16:1(9Z)/18:3(6Z,9Z,12Z)) (PMID 22753953); TG(14:1(9Z)/16:1(9Z)/20:2n6) (PMID 22753953); TG(14:1(9Z)/16:1(9Z)/20:3n6) (PMID 22753953); TG(14:1(9Z)/16:1(9Z)/20:4(5Z,8Z,11Z,14Z)) (PMID 22753953); TG(14:1(9Z)/16:1(9Z)/22:2(13Z,16Z)) (PMID 22753953); TG(14:1(9Z)/16:1(9Z)/22:4(7Z,10Z,13Z,16Z)) (PMID 22753953); TG(14:1(9Z)/16:1(9Z)/22:5(4Z,7Z,10Z,13Z,16Z)) (PMID 22753953); TG(14:1(9Z)/16:1(9Z)/18:3(9Z,12Z,15Z)) (PMID 22753953); TG(14:1(9Z)/16:1(9Z)/18:4(6Z,9Z,12Z,15Z)) (PMID 22753953); TG(14:1(9Z)/16:1(9Z)/20:4(8Z,11Z,14Z,17Z)) (PMID 22753953); TG(14:1(9Z)/16:1(9Z)/20:5(5Z,8Z,11Z,14Z,17Z)) (PMID 22753953); TG(14:1(9Z)/16:1(9Z)/22:5(7Z,10Z,13Z,16Z,19Z)) (PMID 22753953); TG(14:1(9Z)/16:1(9Z)/22:6(4Z,7Z,10Z,13Z,16Z,19Z)) (PMID 22753953); TG(14:1(9Z)/16:1(9Z)/O-18:0) (PMID 22753953); TG(14:1(9Z)/18:1(11Z)/14:1(9Z)) (PMID 22753953); TG(14:1(9Z)/18:1(11Z)/16:1(9Z)) (PMID 22753953); TG(14:1(9Z)/18:1(11Z)/18:1(11Z)) (PMID 22753953); TG(14:1(9Z)/18:1(11Z)/18:1(9Z)) (PMID 22753953); TG(14:1(9Z)/18:1(11Z)/20:1(11Z)) (PMID 22753953); TG(14:1(9Z)/18:1(11Z)/20:3(5Z,8Z,11Z)) (PMID 22753953); TG(14:1(9Z)/18:1(11Z)/22:1(13Z)) (PMID 22753953); TG(14:1(9Z)/18:1(11Z)/24:1(15Z)) (PMID 22753953); TG(14:1(9Z)/18:1(11Z)/18:2(9Z,12Z)) (PMID 22753953); TG(14:1(9Z)/18:1(11Z)/18:3(6Z,9Z,12Z)) (PMID 22753953); TG(14:1(9Z)/18:1(11Z)/20:2n6) (PMID 22753953); TG(14:1(9Z)/18:1(11Z)/20:3n6) (PMID 22753953); TG(14:1(9Z)/18:1(11Z)/20:4(5Z,8Z,11Z,14Z)) (PMID 22753953); TG(14:1(9Z)/18:1(11Z)/22:2(13Z,16Z)) (PMID 22753953); TG(14:1(9Z)/18:1(11Z)/22:4(7Z,10Z,13Z,16Z)) (PMID 22753953); TG(14:1(9Z)/18:1(11Z)/22:5(4Z,7Z,10Z,13Z,16Z)) (PMID 22753953); TG(14:1(9Z)/18:1(11Z)/18:3(9Z,12Z,15Z)) (PMID 22753953); TG(14:1(9Z)/18:1(11Z)/18:4(6Z,9Z,12Z,15Z)) (PMID 22753953); TG(14:1(9Z)/18:1(11Z)/20:4(8Z,11Z,14Z,17Z)) (PMID 22753953); TG(14:1(9Z)/18:1(11Z)/20:5(5Z,8Z,11Z,14Z,17Z)) (PMID 22753953); TG(14:1(9Z)/18:1(11Z)/22:5(7Z,10Z,13Z,16Z,19Z)) (PMID 22753953); TG(14:1(9Z)/18:1(11Z)/22:6(4Z,7Z,10Z,13Z,16Z,19Z)) (PMID 22753953); TG(14:1(9Z)/18:1(11Z)/O-18:0) (PMID 22753953); TG(14:1(9Z)/18:1(9Z)/14:1(9Z)) (PMID 22753953); TG(14:1(9Z)/18:1(9Z)/16:1(9Z)) (PMID 22753953); TG(14:1(9Z)/18:1(9Z)/18:1(11Z)) (PMID 22753953); TG(14:1(9Z)/18:1(9Z)/18:1(9Z)) (PMID 22753953); TG(14:1(9Z)/18:1(9Z)/20:1(11Z)) (PMID 22753953); TG(14:1(9Z)/18:1(9Z)/20:3(5Z,8Z,11Z)) (PMID 22753953); TG(14:1(9Z)/18:1(9Z)/22:1(13Z)) (PMID 22753953); TG(14:1(9Z)/18:1(9Z)/24:1(15Z)) (PMID 22753953); TG(14:1(9Z)/18:1(9Z)/18:2(9Z,12Z)) (PMID 22753953); TG(14:1(9Z)/18:1(9Z)/18:3(6Z,9Z,12Z)) (PMID 22753953); TG(14:1(9Z)/18:1(9Z)/20:2n6) (PMID 22753953); TG(14:1(9Z)/18:1(9Z)/20:3n6) (PMID 22753953); TG(14:1(9Z)/18:1(9Z)/20:4(5Z,8Z,11Z,14Z)) (PMID 22753953); TG(14:1(9Z)/18:1(9Z)/22:2(13Z,16Z)) (PMID 22753953); TG(14:1(9Z)/18:1(9Z)/22:4(7Z,10Z,13Z,16Z)) (PMID 22753953); TG(14:1(9Z)/18:1(9Z)/22:5(4Z,7Z,10Z,13Z,16Z)) (PMID 22753953); TG(14:1(9Z)/18:1(9Z)/18:3(9Z,12Z,15Z)) (PMID 22753953); TG(14:1(9Z)/18:1(9Z)/18:4(6Z,9Z,12Z,15Z)) (PMID 22753953); TG(14:1(9Z)/18:1(9Z)/20:4(8Z,11Z,14Z,17Z)) (PMID 22753953); TG(14:1(9Z)/18:1(9Z)/20:5(5Z,8Z,11Z,14Z,17Z)) (PMID 22753953); TG(14:1(9Z)/18:1(9Z)/22:5(7Z,10Z,13Z,16Z,19Z)) (PMID 22753953); TG(14:1(9Z)/18:1(9Z)/22:6(4Z,7Z,10Z,13Z,16Z,19Z)) (PMID 22753953); TG(14:1(9Z)/18:1(9Z)/O-18:0) (PMID 22753953); TG(14:1(9Z)/20:1(11Z)/14:1(9Z)) (PMID 22753953); TG(14:1(9Z)/20:1(11Z)/16:1(9Z)) (PMID 22753953); TG(14:1(9Z)/20:1(11Z)/18:1(11Z)) (PMID 22753953); TG(14:1(9Z)/20:1(11Z)/18:1(9Z)) (PMID 22753953); TG(14:1(9Z)/20:1(11Z)/20:1(11Z)) (PMID 22753953); TG(14:1(9Z)/20:1(11Z)/20:3(5Z,8Z,11Z)) (PMID 22753953); TG(14:1(9Z)/20:1(11Z)/22:1(13Z)) (PMID 22753953); TG(14:1(9Z)/20:1(11Z)/24:1(15Z)) (PMID 22753953); TG(14:1(9Z)/20:1(11Z)/18:2(9Z,12Z)) (PMID 22753953); TG(14:1(9Z)/20:1(11Z)/18:3(6Z,9Z,12Z)) (PMID 22753953); TG(14:1(9Z)/20:1(11Z)/20:2n6) (PMID 22753953); TG(14:1(9Z)/20:1(11Z)/20:3n6) (PMID 22753953); TG(14:1(9Z)/20:1(11Z)/20:4(5Z,8Z,11Z,14Z)) (PMID 22753953); TG(14:1(9Z)/20:1(11Z)/22:2(13Z,16Z)) (PMID 22753953); TG(14:1(9Z)/20:1(11Z)/22:4(7Z,10Z,13Z,16Z)) (PMID 22753953); TG(14:1(9Z)/20:1(11Z)/22:5(4Z,7Z,10Z,13Z,16Z)) (PMID 22753953); TG(14:1(9Z)/20:1(11Z)/18:3(9Z,12Z,15Z)) (PMID 22753953); TG(14:1(9Z)/20:1(11Z)/18:4(6Z,9Z,12Z,15Z)) (PMID 22753953); TG(14:1(9Z)/20:1(11Z)/20:4(8Z,11Z,14Z,17Z)) (PMID 22753953); TG(14:1(9Z)/20:1(11Z)/20:5(5Z,8Z,11Z,14Z,17Z)) (PMID 22753953); TG(14:1(9Z)/20:1(11Z)/22:5(7Z,10Z,13Z,16Z,19Z)) (PMID 22753953); TG(14:1(9Z)/20:1(11Z)/22:6(4Z,7Z,10Z,13Z,16Z,19Z)) (PMID 22753953); TG(14:1(9Z)/20:1(11Z)/O-18:0) (PMID 22753953); TG(14:1(9Z)/20:3(5Z,8Z,11Z)/14:1(9Z)) (PMID 22753953); TG(14:1(9Z)/20:3(5Z,8Z,11Z)/16:1(9Z)) (PMID 22753953); TG(14:1(9Z)/20:3(5Z,8Z,11Z)/18:1(11Z)) (PMID 22753953); TG(14:1(9Z)/20:3(5Z,8Z,11Z)/18:1(9Z)) (PMID 22753953); TG(14:1(9Z)/20:3(5Z,8Z,11Z)/20:1(11Z)) (PMID 22753953); TG(14:1(9Z)/20:3(5Z,8Z,11Z)/20:3(5Z,8Z,11Z)) (PMID 22753953); TG(14:1(9Z)/20:3(5Z,8Z,11Z)/22:1(13Z)) (PMID 22753953); TG(14:1(9Z)/20:3(5Z,8Z,11Z)/24:1(15Z)) (PMID 22753953); TG(14:1(9Z)/20:3(5Z,8Z,11Z)/18:2(9Z,12Z)) (PMID 22753953); TG(14:1(9Z)/20:3(5Z,8Z,11Z)/18:3(6Z,9Z,12Z)) (PMID 22753953); TG(14:1(9Z)/20:3(5Z,8Z,11Z)/20:2n6) (PMID 22753953); TG(14:1(9Z)/20:3(5Z,8Z,11Z)/20:3n6) (PMID 22753953); TG(14:1(9Z)/20:3(5Z,8Z,11Z)/20:4(5Z,8Z,11Z,14Z)) (PMID 22753953); TG(14:1(9Z)/20:3(5Z,8Z,11Z)/22:2(13Z,16Z)) (PMID 22753953); TG(14:1(9Z)/20:3(5Z,8Z,11Z)/22:4(7Z,10Z,13Z,16Z)) (PMID 22753953); TG(14:1(9Z)/20:3(5Z,8Z,11Z)/22:5(4Z,7Z,10Z,13Z,16Z)) (PMID 22753953); TG(14:1(9Z)/20:3(5Z,8Z,11Z)/18:3(9Z,12Z,15Z)) (PMID 22753953); TG(14:1(9Z)/20:3(5Z,8Z,11Z)/18:4(6Z,9Z,12Z,15Z)) (PMID 22753953); TG(14:1(9Z)/20:3(5Z,8Z,11Z)/20:4(8Z,11Z,14Z,17Z)) (PMID 22753953); TG(14:1(9Z)/20:3(5Z,8Z,11Z)/20:5(5Z,8Z,11Z,14Z,17Z)) (PMID 22753953); TG(14:1(9Z)/20:3(5Z,8Z,11Z)/22:5(7Z,10Z,13Z,16Z,19Z)) (PMID 22753953); TG(14:1(9Z)/20:3(5Z,8Z,11Z)/22:6(4Z,7Z,10Z,13Z,16Z,19Z)) (PMID 22753953); TG(14:1(9Z)/20:3(5Z,8Z,11Z)/O-18:0) (PMID 22753953); TG(14:1(9Z)/22:1(13Z)/14:1(9Z)) (PMID 22753953); TG(14:1(9Z)/22:1(13Z)/16:1(9Z)) (PMID 22753953); TG(14:1(9Z)/22:1(13Z)/18:1(11Z)) (PMID 22753953); TG(14:1(9Z)/22:1(13Z)/18:1(9Z)) (PMID 22753953); TG(14:1(9Z)/22:1(13Z)/20:1(11Z)) (PMID 22753953); TG(14:1(9Z)/22:1(13Z)/20:3(5Z,8Z,11Z)) (PMID 22753953); TG(14:1(9Z)/22:1(13Z)/22:1(13Z)) (PMID 22753953); TG(14:1(9Z)/22:1(13Z)/24:1(15Z)) (PMID 22753953); TG(14:1(9Z)/22:1(13Z)/18:2(9Z,12Z)) (PMID 22753953); TG(14:1(9Z)/22:1(13Z)/18:3(6Z,9Z,12Z)) (PMID 22753953); TG(14:1(9Z)/22:1(13Z)/20:2n6) (PMID 22753953); TG(14:1(9Z)/22:1(13Z)/20:3n6) (PMID 22753953); TG(14:1(9Z)/22:1(13Z)/20:4(5Z,8Z,11Z,14Z)) (PMID 22753953); TG(14:1(9Z)/22:1(13Z)/22:2(13Z,16Z)) (PMID 22753953); TG(14:1(9Z)/22:1(13Z)/22:4(7Z,10Z,13Z,16Z)) (PMID 22753953); TG(14:1(9Z)/22:1(13Z)/22:5(4Z,7Z,10Z,13Z,16Z)) (PMID 22753953); TG(14:1(9Z)/22:1(13Z)/18:3(9Z,12Z,15Z)) (PMID 22753953); TG(14:1(9Z)/22:1(13Z)/18:4(6Z,9Z,12Z,15Z)) (PMID 22753953); TG(14:1(9Z)/22:1(13Z)/20:4(8Z,11Z,14Z,17Z)) (PMID 22753953); TG(14:1(9Z)/22:1(13Z)/20:5(5Z,8Z,11Z,14Z,17Z)) (PMID 22753953); TG(14:1(9Z)/22:1(13Z)/22:5(7Z,10Z,13Z,16Z,19Z)) (PMID 22753953); TG(14:1(9Z)/22:1(13Z)/22:6(4Z,7Z,10Z,13Z,16Z,19Z)) (PMID 22753953); TG(14:1(9Z)/22:1(13Z)/O-18:0) (PMID 22753953); TG(14:1(9Z)/24:1(15Z)/14:1(9Z)) (PMID 22753953); TG(14:1(9Z)/24:1(15Z)/16:1(9Z)) (PMID 22753953); TG(14:1(9Z)/24:1(15Z)/18:1(11Z)) (PMID 22753953); TG(14:1(9Z)/24:1(15Z)/18:1(9Z)) (PMID 22753953); TG(14:1(9Z)/24:1(15Z)/20:1(11Z)) (PMID 22753953); TG(14:1(9Z)/24:1(15Z)/20:3(5Z,8Z,11Z)) (PMID 22753953); TG(14:1(9Z)/24:1(15Z)/22:1(13Z)) (PMID 22753953); TG(14:1(9Z)/24:1(15Z)/24:1(15Z)) (PMID 22753953); TG(14:1(9Z)/24:1(15Z)/18:2(9Z,12Z)) (PMID 22753953); TG(14:1(9Z)/24:1(15Z)/18:3(6Z,9Z,12Z)) (PMID 22753953); TG(14:1(9Z)/24:1(15Z)/20:2n6) (PMID 22753953); TG(14:1(9Z)/24:1(15Z)/20:3n6) (PMID 22753953); TG(14:1(9Z)/24:1(15Z)/20:4(5Z,8Z,11Z,14Z)) (PMID 22753953); TG(14:1(9Z)/24:1(15Z)/22:2(13Z,16Z)) (PMID 22753953); TG(14:1(9Z)/24:1(15Z)/22:4(7Z,10Z,13Z,16Z)) (PMID 22753953); TG(14:1(9Z)/24:1(15Z)/22:5(4Z,7Z,10Z,13Z,16Z)) (PMID 22753953); TG(14:1(9Z)/24:1(15Z)/18:3(9Z,12Z,15Z)) (PMID 22753953); TG(14:1(9Z)/24:1(15Z)/18:4(6Z,9Z,12Z,15Z)) (PMID 22753953); TG(14:1(9Z)/24:1(15Z)/20:4(8Z,11Z,14Z,17Z)) (PMID 22753953); TG(14:1(9Z)/24:1(15Z)/20:5(5Z,8Z,11Z,14Z,17Z)) (PMID 22753953); TG(14:1(9Z)/24:1(15Z)/22:5(7Z,10Z,13Z,16Z,19Z)) (PMID 22753953); TG(14:1(9Z)/24:1(15Z)/22:6(4Z,7Z,10Z,13Z,16Z,19Z)) (PMID 22753953); TG(14:1(9Z)/24:1(15Z)/O-18:0) (PMID 22753953); TG(14:1(9Z)/18:2(9Z,12Z)/14:1(9Z)) (PMID 22753953); TG(14:1(9Z)/18:2(9Z,12Z)/16:1(9Z)) (PMID 22753953); TG(14:1(9Z)/18:2(9Z,12Z)/18:1(11Z)) (PMID 22753953); TG(14:1(9Z)/18:2(9Z,12Z)/18:1(9Z)) (PMID 22753953); TG(14:1(9Z)/18:2(9Z,12Z)/20:1(11Z)) (PMID 22753953); TG(14:1(9Z)/18:2(9Z,12Z)/20:3(5Z,8Z,11Z)) (PMID 22753953); TG(14:1(9Z)/18:2(9Z,12Z)/22:1(13Z)) (PMID 22753953); TG(14:1(9Z)/18:2(9Z,12Z)/24:1(15Z)) (PMID 22753953); TG(14:1(9Z)/18:2(9Z,12Z)/18:2(9Z,12Z)) (PMID 22753953); TG(14:1(9Z)/18:2(9Z,12Z)/18:3(6Z,9Z,12Z)) (PMID 22753953); TG(14:1(9Z)/18:2(9Z,12Z)/20:2n6) (PMID 22753953); TG(14:1(9Z)/18:2(9Z,12Z)/20:3n6) (PMID 22753953); TG(14:1(9Z)/18:2(9Z,12Z)/20:4(5Z,8Z,11Z,14Z)) (PMID 22753953); TG(14:1(9Z)/18:2(9Z,12Z)/22:2(13Z,16Z)) (PMID 22753953); TG(14:1(9Z)/18:2(9Z,12Z)/22:4(7Z,10Z,13Z,16Z)) (PMID 22753953); TG(14:1(9Z)/18:2(9Z,12Z)/22:5(4Z,7Z,10Z,13Z,16Z)) (PMID 22753953); TG(14:1(9Z)/18:2(9Z,12Z)/18:3(9Z,12Z,15Z)) (PMID 22753953); TG(14:1(9Z)/18:2(9Z,12Z)/18:4(6Z,9Z,12Z,15Z)) (PMID 22753953); TG(14:1(9Z)/18:2(9Z,12Z)/20:4(8Z,11Z,14Z,17Z)) (PMID 22753953); TG(14:1(9Z)/18:2(9Z,12Z)/20:5(5Z,8Z,11Z,14Z,17Z)) (PMID 22753953); TG(14:1(9Z)/18:2(9Z,12Z)/22:5(7Z,10Z,13Z,16Z,19Z)) (PMID 22753953); TG(14:1(9Z)/18:2(9Z,12Z)/22:6(4Z,7Z,10Z,13Z,16Z,19Z)) (PMID 22753953); TG(14:1(9Z)/18:2(9Z,12Z)/O-18:0) (PMID 22753953); TG(14:1(9Z)/18:3(6Z,9Z,12Z)/14:1(9Z)) (PMID 22753953); TG(14:1(9Z)/18:3(6Z,9Z,12Z)/16:1(9Z)) (PMID 22753953); TG(14:1(9Z)/18:3(6Z,9Z,12Z)/18:1(11Z)) (PMID 22753953); TG(14:1(9Z)/18:3(6Z,9Z,12Z)/18:1(9Z)) (PMID 22753953); TG(14:1(9Z)/18:3(6Z,9Z,12Z)/20:1(11Z)) (PMID 22753953); TG(14:1(9Z)/18:3(6Z,9Z,12Z)/20:3(5Z,8Z,11Z)) (PMID 22753953); TG(14:1(9Z)/18:3(6Z,9Z,12Z)/22:1(13Z)) (PMID 22753953); TG(14:1(9Z)/18:3(6Z,9Z,12Z)/24:1(15Z)) (PMID 22753953); TG(14:1(9Z)/18:3(6Z,9Z,12Z)/18:2(9Z,12Z)) (PMID 22753953); TG(14:1(9Z)/18:3(6Z,9Z,12Z)/18:3(6Z,9Z,12Z)) (PMID 22753953); TG(14:1(9Z)/18:3(6Z,9Z,12Z)/20:2n6) (PMID 22753953); TG(14:1(9Z)/18:3(6Z,9Z,12Z)/20:3n6) (PMID 22753953); TG(14:1(9Z)/18:3(6Z,9Z,12Z)/20:4(5Z,8Z,11Z,14Z)) (PMID 22753953); TG(14:1(9Z)/18:3(6Z,9Z,12Z)/22:2(13Z,16Z)) (PMID 22753953); TG(14:1(9Z)/18:3(6Z,9Z,12Z)/22:4(7Z,10Z,13Z,16Z)) (PMID 22753953); TG(14:1(9Z)/18:3(6Z,9Z,12Z)/22:5(4Z,7Z,10Z,13Z,16Z)) (PMID 22753953); TG(14:1(9Z)/18:3(6Z,9Z,12Z)/18:3(9Z,12Z,15Z)) (PMID 22753953); TG(14:1(9Z)/18:3(6Z,9Z,12Z)/18:4(6Z,9Z,12Z,15Z)) (PMID 22753953); TG(14:1(9Z)/18:3(6Z,9Z,12Z)/20:4(8Z,11Z,14Z,17Z)) (PMID 22753953); TG(14:1(9Z)/18:3(6Z,9Z,12Z)/20:5(5Z,8Z,11Z,14Z,17Z)) (PMID 22753953); TG(14:1(9Z)/18:3(6Z,9Z,12Z)/22:5(7Z,10Z,13Z,16Z,19Z)) (PMID 22753953); TG(14:1(9Z)/18:3(6Z,9Z,12Z)/22:6(4Z,7Z,10Z,13Z,16Z,19Z)) (PMID 22753953); TG(14:1(9Z)/18:3(6Z,9Z,12Z)/O-18:0) (PMID 22753953); TG(14:1(9Z)/20:2n6/14:1(9Z)) (PMID 22753953); TG(14:1(9Z)/20:2n6/16:1(9Z)) (PMID 22753953); TG(14:1(9Z)/20:2n6/18:1(11Z)) (PMID 22753953); TG(14:1(9Z)/20:2n6/18:1(9Z)) (PMID 22753953); TG(14:1(9Z)/20:2n6/20:1(11Z)) (PMID 22753953); TG(14:1(9Z)/20:2n6/20:3(5Z,8Z,11Z)) (PMID 22753953); TG(14:1(9Z)/20:2n6/22:1(13Z)) (PMID 22753953); TG(14:1(9Z)/20:2n6/24:1(15Z)) (PMID 22753953); TG(14:1(9Z)/20:2n6/18:2(9Z,12Z)) (PMID 22753953); TG(14:1(9Z)/20:2n6/18:3(6Z,9Z,12Z)) (PMID 22753953); TG(14:1(9Z)/20:2n6/20:2n6) (PMID 22753953); TG(14:1(9Z)/20:2n6/20:3n6) (PMID 22753953); TG(14:1(9Z)/20:2n6/20:4(5Z,8Z,11Z,14Z)) (PMID 22753953); TG(14:1(9Z)/20:2n6/22:2(13Z,16Z)) (PMID 22753953); TG(14:1(9Z)/20:2n6/22:4(7Z,10Z,13Z,16Z)) (PMID 22753953); TG(14:1(9Z)/20:2n6/22:5(4Z,7Z,10Z,13Z,16Z)) (PMID 22753953); TG(14:1(9Z)/20:2n6/18:3(9Z,12Z,15Z)) (PMID 22753953); TG(14:1(9Z)/20:2n6/18:4(6Z,9Z,12Z,15Z)) (PMID 22753953); TG(14:1(9Z)/20:2n6/20:4(8Z,11Z,14Z,17Z)) (PMID 22753953); TG(14:1(9Z)/20:2n6/20:5(5Z,8Z,11Z,14Z,17Z)) (PMID 22753953); TG(14:1(9Z)/20:2n6/22:5(7Z,10Z,13Z,16Z,19Z)) (PMID 22753953); TG(14:1(9Z)/20:2n6/22:6(4Z,7Z,10Z,13Z,16Z,19Z)) (PMID 22753953); TG(14:1(9Z)/20:2n6/O-18:0) (PMID 22753953); TG(14:1(9Z)/20:3n6/14:1(9Z)) (PMID 22753953); TG(14:1(9Z)/20:3n6/16:1(9Z)) (PMID 22753953); TG(14:1(9Z)/20:3n6/18:1(11Z)) (PMID 22753953); TG(14:1(9Z)/20:3n6/18:1(9Z)) (PMID 22753953); TG(14:1(9Z)/20:3n6/20:1(11Z)) (PMID 22753953); TG(14:1(9Z)/20:3n6/20:3(5Z,8Z,11Z)) (PMID 22753953); TG(14:1(9Z)/20:3n6/22:1(13Z)) (PMID 22753953); TG(14:1(9Z)/20:3n6/24:1(15Z)) (PMID 22753953); TG(14:1(9Z)/20:3n6/18:2(9Z,12Z)) (PMID 22753953); TG(14:1(9Z)/20:3n6/18:3(6Z,9Z,12Z)) (PMID 22753953); TG(14:1(9Z)/20:3n6/20:2n6) (PMID 22753953); TG(14:1(9Z)/20:3n6/20:3n6) (PMID 22753953); TG(14:1(9Z)/20:3n6/20:4(5Z,8Z,11Z,14Z)) (PMID 22753953); TG(14:1(9Z)/20:3n6/22:2(13Z,16Z)) (PMID 22753953); TG(14:1(9Z)/20:3n6/22:4(7Z,10Z,13Z,16Z)) (PMID 22753953); TG(14:1(9Z)/20:3n6/22:5(4Z,7Z,10Z,13Z,16Z)) (PMID 22753953); TG(14:1(9Z)/20:3n6/18:3(9Z,12Z,15Z)) (PMID 22753953); TG(14:1(9Z)/20:3n6/18:4(6Z,9Z,12Z,15Z)) (PMID 22753953); TG(14:1(9Z)/20:3n6/20:4(8Z,11Z,14Z,17Z)) (PMID 22753953); TG(14:1(9Z)/20:3n6/20:5(5Z,8Z,11Z,14Z,17Z)) (PMID 22753953); TG(14:1(9Z)/20:3n6/22:5(7Z,10Z,13Z,16Z,19Z)) (PMID 22753953); TG(14:1(9Z)/20:3n6/22:6(4Z,7Z,10Z,13Z,16Z,19Z)) (PMID 22753953); TG(14:1(9Z)/20:3n6/O-18:0) (PMID 22753953); TG(14:1(9Z)/20:4(5Z,8Z,11Z,14Z)/14:1(9Z)) (PMID 22753953); TG(14:1(9Z)/20:4(5Z,8Z,11Z,14Z)/16:1(9Z)) (PMID 22753953); TG(14:1(9Z)/20:4(5Z,8Z,11Z,14Z)/18:1(11Z)) (PMID 22753953); TG(14:1(9Z)/20:4(5Z,8Z,11Z,14Z)/18:1(9Z)) (PMID 22753953); TG(14:1(9Z)/20:4(5Z,8Z,11Z,14Z)/20:1(11Z)) (PMID 22753953); TG(14:1(9Z)/20:4(5Z,8Z,11Z,14Z)/20:3(5Z,8Z,11Z)) (PMID 22753953); TG(14:1(9Z)/20:4(5Z,8Z,11Z,14Z)/22:1(13Z)) (PMID 22753953); TG(14:1(9Z)/20:4(5Z,8Z,11Z,14Z)/24:1(15Z)) (PMID 22753953); TG(14:1(9Z)/20:4(5Z,8Z,11Z,14Z)/18:2(9Z,12Z)) (PMID 22753953); TG(14:1(9Z)/20:4(5Z,8Z,11Z,14Z)/18:3(6Z,9Z,12Z)) (PMID 22753953); TG(14:1(9Z)/20:4(5Z,8Z,11Z,14Z)/20:2n6) (PMID 22753953); TG(14:1(9Z)/20:4(5Z,8Z,11Z,14Z)/20:3n6) (PMID 22753953); TG(14:1(9Z)/20:4(5Z,8Z,11Z,14Z)/20:4(5Z,8Z,11Z,14Z)) (PMID 22753953); TG(14:1(9Z)/20:4(5Z,8Z,11Z,14Z)/22:2(13Z,16Z)) (PMID 22753953); TG(14:1(9Z)/20:4(5Z,8Z,11Z,14Z)/22:4(7Z,10Z,13Z,16Z)) (PMID 22753953); TG(14:1(9Z)/20:4(5Z,8Z,11Z,14Z)/22:5(4Z,7Z,10Z,13Z,16Z)) (PMID 22753953); TG(14:1(9Z)/20:4(5Z,8Z,11Z,14Z)/18:3(9Z,12Z,15Z)) (PMID 22753953); TG(14:1(9Z)/20:4(5Z,8Z,11Z,14Z)/18:4(6Z,9Z,12Z,15Z)) (PMID 22753953); TG(14:1(9Z)/20:4(5Z,8Z,11Z,14Z)/20:4(8Z,11Z,14Z,17Z)) (PMID 22753953); TG(14:1(9Z)/20:4(5Z,8Z,11Z,14Z)/20:5(5Z,8Z,11Z,14Z,17Z)) (PMID 22753953); TG(14:1(9Z)/20:4(5Z,8Z,11Z,14Z)/22:5(7Z,10Z,13Z,16Z,19Z)) (PMID 22753953); TG(14:1(9Z)/20:4(5Z,8Z,11Z,14Z)/22:6(4Z,7Z,10Z,13Z,16Z,19Z)) (PMID 22753953); TG(14:1(9Z)/20:4(5Z,8Z,11Z,14Z)/O-18:0) (PMID 22753953); TG(14:1(9Z)/22:2(13Z,16Z)/14:1(9Z)) (PMID 22753953); TG(14:1(9Z)/22:2(13Z,16Z)/16:1(9Z)) (PMID 22753953); TG(14:1(9Z)/22:2(13Z,16Z)/18:1(11Z)) (PMID 22753953); TG(14:1(9Z)/22:2(13Z,16Z)/18:1(9Z)) (PMID 22753953); TG(14:1(9Z)/22:2(13Z,16Z)/20:1(11Z)) (PMID 22753953); TG(14:1(9Z)/22:2(13Z,16Z)/20:3(5Z,8Z,11Z)) (PMID 22753953)